One subsystem of ModelinRefCondition_fadh2_c (bgoli/cbmpy-dev), a genome-scale metabolic model of an organism or community that the file does not name: 12 reactions.
The model file names no subsystems; reactions are grouped by the subsystem or pathway that their identifiers have in BiGG, VMH, KEGG or MetaCyc, so a group may be only a fragment of its pathway.

1. 2-amino-4-hydroxy-6-hydroxymethyldihydropteridine diphosphokinase
   ATP + 2-Amino-4-hydroxy-6-hydroxymethyl-7,8-dihydropteridine => H+ + AMP + 2-Amino-4-hydroxy-6-hydroxymethyl-7,8-dihydropteridine diphosphate  (cytosol)

2. dihydropteroate synthase, EC 2.5.1.15
   2-Amino-4-hydroxy-6-hydroxymethyl-7,8-dihydropteridine diphosphate + 4-Aminobenzoate => Diphosphate + Dihydropteroate  (cytosol)

3. aminomethyltransferase
   H+ + 5-Formyltetrahydrofolate <=> H2O + 5,10-Methenyltetrahydrofolate  (cytosol)

4. methenyltetrahydrofolate cyclohydrolase, EC 1.5.1.15, 3.5.4.9
   H2O + 5,10-Methenyltetrahydrofolate <=> H+ + 10-Formyltetrahydrofolate  (cytosol)

5. formyltetrahydrofolate deformylase, EC 3.5.1.10
   H2O + 10-Formyltetrahydrofolate => H+ + 5,6,7,8-Tetrahydrofolate + Formate  (cytosol)

6. formate-tetrahydrofolate ligase, EC 6.3.4.3
   ATP + 5,6,7,8-Tetrahydrofolate + Formate => ADP + Phosphate + 10-Formyltetrahydrofolate  (cytosol)

7. Glycine Cleavage System, EC 1.4.4.2, 1.8.1.4, 2.1.2.10
   NAD+ + 5,6,7,8-Tetrahydrofolate + Glycine => NADH + CO2 + Ammonium + 5,10-Methylenetetrahydrofolate  (cytosol)

8. 5,10-methylenetetrahydrofolate reductase (NADH), EC 1.5.1.20
   2 H+ + NADH + 5,10-Methylenetetrahydrofolate => NAD+ + 5-Methyltetrahydrofolate  (cytosol)

9. methylenetetrahydrofolate dehydrogenase (NADP), EC 1.5.1.5
   NADP+ + 5,10-Methylenetetrahydrofolate => NADPH + 5,10-Methenyltetrahydrofolate  (cytosol)

10. methylenetetrahydrofolate dehydrogenase (NAD), EC 1.5.1.15
   NAD+ + 5,10-Methylenetetrahydrofolate => NADH + 5,10-Methenyltetrahydrofolate  (cytosol)

11. Tetrahydrofolate_L-glutamate gamma-ligase (ADP-forming), EC 6.3.2.17
   ATP + L-Glutamate + 5,6,7,8-Tetrahydrofolate <=> ADP + H+ + Phosphate + Tetrahydrofolyl-[Glu](2)  (cytosol)

12. Glycolaldehyde dehydrogenase, EC 1.2.1.21
   NAD+ + H2O + Glycolaldehyde => 2 H+ + NADH + Glycolate  (cytosol)

Subsystem: Folate Metabolism